A KEGG organism pathway
Organism: Paenibacillus sp. FSL H7-0737 (Prokaryotes > Bacteria > Bacilli > Paenibacillus)
Projected from a reference pathway through KEGG orthologs, so not all of it need apply to this organism.

Reaction sequence 1 (genes listed for only part of it)
Step 1: Pyruvate => (R)-2-Methylmalate. Reaction R07399. No gene is listed for this step.
Step 2: (R)-2-Methylmalate <=> 2-Methylmaleate. (R)-2-Methylmalate <=> 2-Methylmaleate + H2O (R03896, EC 4.2.1.35). Catalysed by 3-isopropylmalate/(R)-2-methylmalate dehydratase large subunit: H70737_20830; 3-isopropylmalate/(R)-2-methylmalate dehydratase small subunit: H70737_20825.
Step 3: 2-Methylmaleate <=> D-erythro-3-Methylmalate. 2-Methylmaleate + H2O <=> D-erythro-3-Methylmalate (R03898, EC 4.2.1.35). Catalysed by 3-isopropylmalate/(R)-2-methylmalate dehydratase large subunit: H70737_20830; 3-isopropylmalate/(R)-2-methylmalate dehydratase small subunit: H70737_20825.
Step 4: D-erythro-3-Methylmalate <=> 2-Oxobutanoate. 2-Oxobutanoate + CO2 + NADH + H+ <=> D-erythro-3-Methylmalate + NAD+ (R00994, EC 1.1.1.85). Catalysed by 3-isopropylmalate dehydrogenase: H70737_06700.

Further reactions
* Pyruvate => Parapyruvate. Parapyruvate <=> 2 Pyruvate (R00008, EC 4.1.3.17). Catalysed by 4-hydroxy-4-methyl-2-oxoglutarate aldolase: H70737_09845.
* Pyruvate => (S)-2-Acetolactate. (S)-2-Acetolactate + CO2 <=> 2 Pyruvate (R00226, EC 2.2.1.6). Catalysed by acetolactate synthase I/II/III large subunit: H70737_06595, H70737_21310; acetolactate synthase I/III small subunit: H70737_06600.
* Itaconate <=> Itaconyl-CoA. ATP + Itaconate + CoA <=> ADP + Orthophosphate + Itaconyl-CoA (R02404, EC 6.2.1.5). Catalysed by succinyl-CoA synthetase alpha subunit: H70737_18880; succinyl-CoA synthetase beta subunit: sucC (H70737_18885).

The pathway described above: C5-Branched dibasic acid metabolism - Paenibacillus sp. FSL H7-0737
KEGG pathway paej00660
Class: Metabolism > Carbohydrate metabolism
